# Cardiolipin Biosynthesis CL(12:0/13:0/15:0/a-17:0) (SMP0189524)

Organism: Homo sapiens
Category: Metabolite Pathway / Metabolic

## Summary
Cardiolipin (CL) is an important component of the inner mitochondrial membrane where it constitutes about 20% of the total lipid composition. It is essential for the optimal function of numerous enzymes that are involved in mitochondrial energy metabolism (Wikipedia). Cardiolipin biosynthesis occurs mainly in the mitochondria, but there also exists an alternative synthesis route for CDP-diacylglycerol that takes place in the endoplasmic reticulum. This second route may supplement this pathway. All membrane-localized enzymes are coloured dark green in the image. First, dihydroxyacetone phosphate (or glycerone phosphate) from glycolysis is used by the cytosolic enzyme glycerol-3-phosphate dehydrogenase [NAD(+)] to synthesize sn-glycerol 3-phosphate. Second, the mitochondrial outer membrane enzyme glycerol-3-phosphate acyltransferase esterifies an acyl-group to the sn-1 position of sn-glycerol 3-phosphate to form 1-acyl-sn-glycerol 3-phosphate (lysophosphatidic acid or LPA). Third, the enzyme 1-acyl-sn-glycerol-3-phosphate acyltransferase converts LPA into phosphatidic acid (PA or 1,2-diacyl-sn-glycerol 3-phosphate) by esterifying an acyl-group to the sn-2 position of the glycerol backbone. PA is then transferred to the inner mitochondrial membrane to continue cardiolipin synthesis. Fourth, magnesium-dependent phosphatidate cytidylyltransferase catalyzes the conversion of PA into CDP-diacylglycerol. Fifth, CDP-diacylglycerol--glycerol-3-phosphate 3-phosphatidyltransferase synthesizes phosphatidylglycerophosphate (PGP). Sixth, phosphatidylglycerophosphatase and protein-tyrosine phosphatase dephosphorylates PGP to form phosphatidylglycerol (PG). Last, cardiolipin synthase catalyzes the synthesis of cardiolipin by transferring a phosphatidyl group from a second CDP-diacylglycerol to PG. It requires a divalent metal cation cofactor.

## Reactions among these elements
1. Dihydroxyacetone phosphate + NADH => Glycerol 3-phosphate + NAD; catalysed by Glycerol-3-phosphate dehydrogenase [NAD(+)], cytoplasmic (GPD1)
2. Lauroyl-CoA + Glycerol 3-phosphate => Coenzyme A + LysoPA(12:0/0:0); catalysed by Glycerol-3-phosphate acyltransferase (GPAM), glycerol-3-phosphate acyltransferase

## Proteins
Glycerol-3-phosphate dehydrogenase [NAD(+)], cytoplasmic (GPD1, P21695); 1-Acyl-sn-glycerol-3-phosphate acyltransferase epsilon (AGPAT5, Q9NUQ2); Phosphatidate cytidylyltransferase 2 (CDS2, O95674); CDP-diacylglycerol--glycerol-3-phosphate 3-phosphatidyltransferase, mitochondrial (PGS1, Q32NB8); Phosphatidylglycerophosphatase and protein-tyrosine phosphatase 1 (PTPMT1, Q8WUK0); Cardiolipin synthase (CRLS1, Q9UJA2); Glycerol-3-phosphate acyltransferase

## Genes in the diagram
GPAM

## Metabolites
Coenzyme A; Cytidine monophosphate; Cytidine triphosphate; Dihydroxyacetone phosphate; Glycerol 3-phosphate; Hydrogen Ion; Lauroyl-CoA; LysoPA(12:0/0:0); NAD; NADH; PG(16:0/16:0); Phosphate; Pyrophosphate; Tridecanoyl-CoA; Water

## References
PMID 16678169, PMID 21173190, PMID 22409430, PMID 18238778, PMID 16460752, PMID 24549054, PMID 7772607, PMID 14702039, PMID 17974005